Porphyrin and chlorophyll metabolism in an organism or community that the file does not name
Subsystem of target_model_Cluster24_nrps (kaist-sbml/gem), a genome-scale metabolic model of an organism or community that the file does not name. It holds 5 reactions and 10 genes.

1. ATP:cob(I)yrinic acid-a,c-diamide Cobeta-adenosyltransferase (R05220)
   Cob(I)yrinate a,c diamide + ATP <-> Adenosyl cobyrinate diamide + Inorganic triphosphate  (cytoplasm)
   Genes: SVEN_RS24970

2. adenosylcobinamide amidohydrolase (R05226)
   Adenosyl cobinamide + H2O <-> adenosyl-cobyric acid + (R)-1-Aminopropan-2-ol  (cytoplasm)
   Genes: SVEN_RS04510

3. Magnesium-protoporphyrin IX chelatase (R03877)
   magnesium + ATP + H2O + Protoporphyrin <-> Mg-protoporphyrin IX + 3 H+ + ADP + Phosphate  (cytoplasm)
   Genes: SVEN_RS07340 or SVEN_RS13615

4. sirohydrochlorin cobalt-lyase (R05807)
   Cobalt-sirohydrochlorin + 2 H+ <-> sirohydrochlorin + Co2+  (cytoplasm)
   Genes: SVEN_RS15065 or SVEN_RS11115

5. Hemoglobin:oxygen oxidoreductase (alpha-methylene-oxydizing, hydroxylating) (R03683)
   biliverdin(2-) + Globin + 3 H2O + carbon monoxide(1+) + FAD + Fe3+ <-> 3 O2 + FADH2 + Hemoglobin  (cytoplasm)
   Genes: SVEN_RS35660 or SVEN_RS09590 or SVEN_RS18645 or SVEN_RS10065